Steroid degradation in an organism or community that the file does not name
Subsystem of 2023-04-19_First_EC_model (eljungqvist/eciGEL), a genome-scale metabolic model of an organism or community that the file does not name. It holds 5 reactions and 2 genes.
The model file names no subsystems; reactions are grouped by the subsystem or pathway that their identifiers have in BiGG, VMH, KEGG or MetaCyc, so a group may be only a fragment of its pathway.

reaction | equation | compartment | EC | gene rule | PMID
3-hydroxy-9,10-secoandrosta-1,3,5(10)-triene-9,17-dione,FMNH2:oxygen oxidoreductase | Oxygen + Reduced FMN + 3-Hydroxy-9,10-secoandrosta-1,3,5(10)-triene-9,17-dione => H2O + FMN + H+ + 3,4-Dihydroxy-9,10-secoandrosta-1,3,5(10)-triene-9,17-dione | cytosol | 1.14.14.12 | G_IB49_07205 [IB49_07205] | -
epiandrosterone:NAD+ oxidoreductase | NAD+ + Epiandrosterone => NADH + H+ + 5alpha-Androstane-3,17-dione | cytosol | 1.1.1.51 | G_IB49_00335 [IB49_00335] | -
epiandrosterone:NAD+ oxidoreductase (reversible) | NADH + H+ + 5alpha-Androstane-3,17-dione => NAD+ + Epiandrosterone | cytosol | 1.1.1.51 | G_IB49_00335 [IB49_00335] | -
dehydroepiandrosterone:NAD+ oxidoreductase | NAD+ + Dehydroepiandrosterone => NADH + H+ + 5-Androstene-3,17-dione | cytosol | 1.1.1.51 | G_IB49_00335 [IB49_00335] | -
dehydroepiandrosterone:NAD+ oxidoreductase (reversible) | NADH + H+ + 5-Androstene-3,17-dione => NAD+ + Dehydroepiandrosterone | cytosol | 1.1.1.51 | G_IB49_00335 [IB49_00335] | -